Transport, Outer Membrane in an organism or community that the file does not name
Subsystem of iJO1366 (zakandrewking/escher), a genome-scale metabolic model of an organism or community that the file does not name. It holds 45 reactions.
The model file names no subsystems; reactions are grouped by the subsystem or pathway that their identifiers have in BiGG, VMH, KEGG or MetaCyc, so a group may be only a fragment of its pathway.

- 1,4-alpha-D-glucan [extracellular space] → 1,4-alpha-D-glucan [periplasm]. 1,4-alpha-D-glucan transport via diffusion (extracellular to periplasm) irreversible (EC 2.4.1.161), no gene assigned.
- N-Acetylneuraminate [extracellular space] ⇌ N-Acetylneuraminate [periplasm]. N-acetylneuraminate transport via diffusion (extracellular to periplasm), no gene assigned.
- Adenosine [extracellular space] ⇌ Adenosine [periplasm]. Adenosine transport via diffusion (extracellular to periplasm), no gene assigned.
- H+ [periplasm] + Adenosylcobalamin [extracellular space] → Adenosylcobalamin [periplasm] + H+ [cytosol]. Adenosylcobalimin transport via ton system (extermal), no gene assigned.
- H+ [periplasm] + Aerobactin minus Fe3 [periplasm] → Aerobactin minus Fe3 [extracellular space] + H+ [cytosol]. Aerobactin secretion (to extracellular), no gene assigned.
- arbtn__fe3 [extracellular space] + H+ [periplasm] → arbtn__fe3 [periplasm] + H+ [cytosol]. Aerobactin transport via ton system (extracellular), no gene assigned.
- H+ [periplasm] + Cobinamide [extracellular space] → Cobinamide [periplasm] + H+ [cytosol]. Cobinamide transport via ton system (extermal), no gene assigned.
- Cob(I)alamin [extracellular space] + H+ [periplasm] → Cob(I)alamin [periplasm] + H+ [cytosol]. Cob(1)alamin transport via ton system (extermal), no gene assigned.
- Chloramphenicol [periplasm] + H+ [periplasm] → Chloramphenicol [extracellular space] + H+ [cytosol]. Chloramphenicol transport via TolC system, no gene assigned.
- Coprogen [extracellular space] + H+ [periplasm] → H+ [cytosol] + Coprogen [periplasm]. Coprogen transport via ton system (extracellular), no gene assigned.
- H+ [extracellular space] + Cu+ [cytosol] → Cu+ [extracellular space] + H+ [cytosol]. Copper transport out via proton antiport, no gene assigned.
- dad__2 [extracellular space] ⇌ dad__2 [periplasm]. Deoxyadenosine transport via diffusion (extracellular to periplasm), no gene assigned.
- Deoxycytidine [extracellular space] ⇌ Deoxycytidine [periplasm]. Deoxycytidine transport via diffusion (extracellular to periplasm), no gene assigned.
- Dodecanoate (n-C12:0) [extracellular space] → Dodecanoate (n-C12:0) [periplasm]. Fatty acid (dodecanoate) transport via facilitated irreversible diffusion (extracellular to periplasm), no gene assigned.
- H+ [periplasm] + Doxorubicin [periplasm] → Doxorubicin [extracellular space] + H+ [cytosol]. Doxorubicin transport via TolC system, no gene assigned.
- Deoxyuridine [extracellular space] ⇌ Deoxyuridine [periplasm]. Deoxyuridine transport via diffusion (extracellular to periplasm), no gene assigned.
- H+ [periplasm] + Fe(III)dicitrate [extracellular space] → Fe(III)dicitrate [periplasm] + H+ [cytosol]. Ferric-dicitrate transport via ton system (extracellular), no gene assigned.
- Ferric 2,3-dihydroxybenzoylserine [extracellular space] + H+ [periplasm] → Ferric 2,3-dihydroxybenzoylserine [periplasm] + H+ [cytosol]. Ferric 2,3-dihydroxybenzoylserine transport via ton system (extracellular), no gene assigned.
- H+ [periplasm] + Fe(III)hydroxamate [extracellular space] → Fe(III)hydroxamate [periplasm] + H+ [cytosol]. Fe(III)hydroxamine transport via ton system (extracellular), no gene assigned.
- Ferrichrome [extracellular space] + H+ [periplasm] → H+ [cytosol] + Ferrichrome [periplasm]. Ferrichrome transport via ton system (extracellular), no gene assigned.
- Fe-enterobactin [extracellular space] + H+ [periplasm] → H+ [cytosol] + Fe-enterobactin [periplasm]. Fe-enterobactin transport via ton system (extracellular), no gene assigned.
- Generic ferrioxamine-Fe-III [extracellular space] + H+ [periplasm] → Generic ferrioxamine-Fe-III [periplasm] + H+ [cytosol]. Ferroxamine transport via ton system (extracellular), no gene assigned.
- Fusidic acid [periplasm] + H+ [periplasm] → Fusidic acid [extracellular space] + H+ [cytosol]. Fusidic acid transport via TolC system, no gene assigned.
- Guanine [extracellular space] ⇌ Guanine [periplasm]. Guanine transport via diffusion (extracellular to periplasm), no gene assigned.
- Hexadecanoate (n-C16:0) [extracellular space] → Hexadecanoate (n-C16:0) [periplasm]. Hexadecanoate transport via facilitated irreversible diffusion (extracellular to periplasm), no gene assigned.
- Hexadecenoate (n-C16:1) [extracellular space] → Hexadecenoate (n-C16:1) [periplasm]. Hexadecenoate transport via facilitated irreversible diffusion (extracellular to periplasm), no gene assigned.
- Inosine [extracellular space] ⇌ Inosine [periplasm]. Inosine transport via diffusion (extracellular to periplasm), no gene assigned.
- Maltohexaose [extracellular space] → Maltohexaose [periplasm]. Maltohexaose transport via diffusion (extracellular to periplasm) irreversible, no gene assigned.
- Maltopentaose [extracellular space] → Maltopentaose [periplasm]. MaltopentaoseMaltotriose transport via diffusion (extracellular to periplasm) irreversible, no gene assigned.
- Maltotriose [extracellular space] → Maltotriose [periplasm]. Maltotriose transport via diffusion (extracellular to periplasm) irreversible, no gene assigned.
- Maltotetraose [extracellular space] → Maltotetraose [periplasm]. MaltotetraoseMaltotriose transport via diffusion (extracellular to periplasm) irreversible, no gene assigned.
- Maltose [extracellular space] → Maltose [periplasm]. MaltoseMaltotriose transport via diffusion (extracellular to periplasm) irreversible, no gene assigned.
- H+ [periplasm] + Minocycline [periplasm] → Minocycline [extracellular space] + H+ [cytosol]. Minocycline transport via TolC system, no gene assigned.
- Myo-Inositol hexakisphosphate [extracellular space] → Myo-Inositol hexakisphosphate [periplasm]. Myo-inositol phosphate transport via diffusion (extracellular to periplasm), no gene assigned.
- Octadecanoate (n-C18:0) [extracellular space] → Octadecanoate (n-C18:0) [periplasm]. Octadecanoate transport via facilitated irreversible diffusion (extracellular to periplasm), no gene assigned.
- Octadecenoate (n-C18:1) [extracellular space] → Octadecenoate (n-C18:1) [periplasm]. Octadecenoate (n-C18:1) transport via facilitated irreversible diffusion (extracellular to periplasm), no gene assigned.
- Protoheme [periplasm] → Protoheme [extracellular space]. Protoheme transport irreversible out via diffusion (periplasm to extracellular), no gene assigned.
- Tetradecanoate (n-C14:0) [extracellular space] → Tetradecanoate (n-C14:0) [periplasm]. Tetradecanoate transport via facilitated irreversible diffusion (extracellular to periplasm), no gene assigned.
- Tetradecenoate (n-C14:1) [extracellular space] → Tetradecenoate (n-C14:1) [periplasm]. Tetradecenoate transport via facilitated irreversible diffusion (extracellular to periplasm), no gene assigned.
- Tetracycline [periplasm] + H+ [periplasm] → Tetracycline [extracellular space] + H+ [cytosol]. Tetracycline transport via TolC system, no gene assigned.
- Uridine [extracellular space] ⇌ Uridine [periplasm]. Uridine transport via diffusion (extracellular to periplasm), no gene assigned.
- Novobiocin [extracellular space] ⇌ Novobiocin [periplasm]. Novobiocin transport via diffusion (extracellular to periplasm), no gene assigned.
- H+ [periplasm] + Novobiocin [periplasm] → Novobiocin [extracellular space] + H+ [cytosol]. Novobiocin transport via TolC system, no gene assigned.
- Rifampin [extracellular space] ⇌ Rifampin [periplasm]. Rifampin transport via diffusion (extracellular to periplasm), no gene assigned.
- Rifampin [periplasm] + H+ [periplasm] → Rifampin [extracellular space] + H+ [cytosol]. Rifampin transport via TolC system, no gene assigned.